Pathway: Fatty acid degradation - Staphylococcus aureus subsp. aureus ST228/18341 (MRSA)
KEGG pathway saux00071
Organism: Staphylococcus aureus subsp. aureus ST228/18341 (MRSA) (Prokaryotes > Bacteria > Bacilli > Staphylococcus)
Derived from the reference map by orthology, which does not show that the pathway is active here.
Class: Metabolism > Lipid metabolism

[Reactions]
(S)-3-Hydroxyhexadecanoyl-CoA <=> 3-Oxopalmitoyl-CoA. (S)-3-Hydroxyhexadecanoyl-CoA + NAD+ <=> 3-Oxopalmitoyl-CoA + NADH + H+ (R04737, EC 1.1.1.35). Catalysed by 3-hydroxyacyl-CoA dehydrogenase: SAI6T6_1001770.
3-Oxopalmitoyl-CoA <=> Tetradecanoyl-CoA + Acetyl-CoA. Tetradecanoyl-CoA + Acetyl-CoA <=> CoA + 3-Oxopalmitoyl-CoA (R03991, EC 2.3.1.16). Catalysed by acetyl-CoA acyltransferase: SAI6T6_1001760.
(S)-3-Hydroxytetradecanoyl-CoA <=> 3-Oxotetradecanoyl-CoA. (S)-3-Hydroxytetradecanoyl-CoA + NAD+ <=> 3-Oxotetradecanoyl-CoA + NADH (R04739, EC 1.1.1.35). Catalysed by 3-hydroxyacyl-CoA dehydrogenase: SAI6T6_1001770.
3-Oxotetradecanoyl-CoA <=> Lauroyl-CoA + Acetyl-CoA. Lauroyl-CoA + Acetyl-CoA <=> CoA + 3-Oxotetradecanoyl-CoA (R03858, EC 2.3.1.16). Catalysed by acetyl-CoA acyltransferase: SAI6T6_1001760.
(S)-3-Hydroxydodecanoyl-CoA <=> 3-Oxododecanoyl-CoA. (S)-3-Hydroxydodecanoyl-CoA + NAD+ <=> 3-Oxododecanoyl-CoA + NADH + H+ (R04741, EC 1.1.1.35). Catalysed by 3-hydroxyacyl-CoA dehydrogenase: SAI6T6_1001770.
3-Oxododecanoyl-CoA <=> Decanoyl-CoA + Acetyl-CoA. Decanoyl-CoA + Acetyl-CoA <=> CoA + 3-Oxododecanoyl-CoA (R04742, EC 2.3.1.16). Catalysed by acetyl-CoA acyltransferase: SAI6T6_1001760.
(S)-Hydroxydecanoyl-CoA <=> 3-Oxodecanoyl-CoA. (S)-Hydroxydecanoyl-CoA + NAD+ <=> 3-Oxodecanoyl-CoA + NADH + H+ (R04743, EC 1.1.1.35). Catalysed by 3-hydroxyacyl-CoA dehydrogenase: SAI6T6_1001770.
3-Oxodecanoyl-CoA <=> Octanoyl-CoA + Acetyl-CoA. Octanoyl-CoA + Acetyl-CoA <=> CoA + 3-Oxodecanoyl-CoA (R03778, EC 2.3.1.16). Catalysed by acetyl-CoA acyltransferase: SAI6T6_1001760.
(S)-3-Hydroxyoctanoyl-CoA <=> 3-Oxooctanoyl-CoA. (S)-3-Hydroxyoctanoyl-CoA + NAD+ <=> 3-Oxooctanoyl-CoA + NADH + H+ (R04745, EC 1.1.1.35). Catalysed by 3-hydroxyacyl-CoA dehydrogenase: SAI6T6_1001770.
3-Oxooctanoyl-CoA <=> Hexanoyl-CoA + Acetyl-CoA. Hexanoyl-CoA + Acetyl-CoA <=> CoA + 3-Oxooctanoyl-CoA (R04747, EC 2.3.1.16). Catalysed by acetyl-CoA acyltransferase: SAI6T6_1001760.
(S)-Hydroxyhexanoyl-CoA <=> 3-Oxohexanoyl-CoA. (S)-Hydroxyhexanoyl-CoA + NAD+ <=> 3-Oxohexanoyl-CoA + NADH + H+ (R04748, EC 1.1.1.35). Catalysed by 3-hydroxyacyl-CoA dehydrogenase: SAI6T6_1001770.
3-Oxohexanoyl-CoA <=> Butanoyl-CoA + Acetyl-CoA. Acetyl-CoA + Butanoyl-CoA <=> CoA + 3-Oxohexanoyl-CoA (R01177, EC 2.3.1.16, 2.3.1.9). Catalysed by acetyl-CoA C-acetyltransferase: SAI6T6_1002720, SAI6T6_1004430; acetyl-CoA acyltransferase: SAI6T6_1001760.
(S)-3-Hydroxybutanoyl-CoA <=> Acetoacetyl-CoA. (S)-3-Hydroxybutanoyl-CoA + NAD+ <=> Acetoacetyl-CoA + NADH + H+ (R01975, EC 1.1.1.35). Catalysed by 3-hydroxyacyl-CoA dehydrogenase: SAI6T6_1001770.
Acetoacetyl-CoA <=> Acetyl-CoA. 2 Acetyl-CoA <=> CoA + Acetoacetyl-CoA (R00238, EC 2.3.1.16, 2.3.1.9). Catalysed by acetyl-CoA C-acetyltransferase: SAI6T6_1002720, SAI6T6_1004430; acetyl-CoA acyltransferase: SAI6T6_1001760.
Hexadecanoic acid <=> Palmitoyl-CoA. ATP + Hexadecanoic acid + CoA <=> AMP + Palmitoyl-CoA + Diphosphate (R01280, EC 6.2.1.3). Catalysed by long-chain-fatty-acid---CoA ligase: SAI6T6_1001790.
Glutaryl-CoA => Crotonoyl-CoA. Glutaryl-CoA + FAD <=> FADH2 + Crotonoyl-CoA + CO2 (R02487, EC 1.3.8.6). Catalysed by glutaryl-CoA dehydrogenase: SAI6T6_1001780.
Primary alcohol <=> Aldehyde. Primary alcohol + NAD+ <=> Aldehyde + NADH + H+ (R00623, EC 1.1.1.1). Catalysed by acetaldehyde dehydrogenase / alcohol dehydrogenase: adhE (SAI6T6_1001030); alcohol dehydrogenase, propanol-preferring: adh (SAI6T6_1004650).
Aldehyde <=> Fatty acid. Aldehyde + NAD+ + H2O <=> Fatty acid + NADH + H+ (R00631, EC 1.2.1.3). Catalysed by aldehyde dehydrogenase (NAD+): SAI6T6_1001200, SAI6T6_1015590.

[Modules complete in this genome]
beta-Oxidation, acyl-CoA synthesis (M00086)
